Lipid Metabolism in an organism or community that the file does not name
Subsystem of GCF_001421965 (apachecolab/GEM-Generation-Pipeline), a genome-scale metabolic model of an organism or community that the file does not name. It holds 5 reactions and 1 gene.
The model file names no subsystems; reactions are grouped by the subsystem or pathway that their identifiers have in BiGG, VMH, KEGG or MetaCyc, so a group may be only a fragment of its pathway.

reaction | equation | compartment | EC | gene rule | PMID
GLYCK_1: Glycerate kinase | ATP + (R)-Glycerate -> 3-Phospho-D-glycerate + ADP + H+ | cytosol | - | - | -
GPDDA1_1: Glycerophosphodiester phosphodiesterase (Glycerophosphocholine) | Sn-Glycero-3-phosphocholine + H2O -> Choline + Glycerol 3-phosphate + H+ | extracellular space | - | WP_055997847.1 | -
GPDDA2_1: Glycerophosphodiester phosphodiesterase (Glycerophosphoethanolamine) | Glycerophosphoglycerol + H2O -> Glycerol 3-phosphate + Glycerol + H+ | extracellular space | - | WP_055997847.1 | -
GPDDA3_1: Glycerophosphodiester phosphodiesterase (Glycerophosphoserine) | Glycerophosphoserine + H2O -> Glycerol 3-phosphate + H+ + L-Serine | extracellular space | - | WP_055997847.1 | -
GPDDA4_1: Glycerophosphodiester phosphodiesterase (Glycerophosphoglycerol) | Glycerophosphoglycerol [extracellular space] + H2O [cytosol] -> Glycerol 3-phosphate [cytosol] + Glycerol [cytosol] + H+ [cytosol] | several | - | WP_055997847.1 | -